Arginine and proline metabolism in Escherichia coli P0299438 4
Subsystem of AGORA2 Escherichia coli P0299438 4, a genome-scale metabolic model of Escherichia coli P0299438 4, version 2.01. It holds 35 reactions and 30 genes.

- 5-Deoxyadenosine + H2O => 5-deoxyribose + Adenine in the cytosol. 5-deoxyadenosine nuclosidase, no gene assigned.
- trans-Aconitate + S-Adenosyl-L-methionine => E-3-carboxy-2-pentenedioate 6-methyl ester + S-Adenosyl-L-homocysteine in the cytosol. Trans-aconitate methyltransferase (EC 2.1.1.144), encoded by ECP02994384_RS08895. MetaNetX MNXR441.
- N(2)-acetyl-L-ornithine + 2-Oxoglutarate <=> 2-acetamido-5-oxopentanoate + L-glutamate in the cytosol. acetylornithine transaminase (EC 2.6.1.11), encoded by 1116039.3.4522_7.peg. MetaNetX MNXR30610.
- ATP + L-glutamate => ADP + L-Glutamate 5-phosphate in the cytosol. glutamate 5-kinase (EC 2.7.2.11), encoded by 1116039.3.250.peg. MetaNetX MNXR32778.
- L-Glutamate 5-phosphate + H+ + NADPH <=> L-Glutamate 5-semialdehyde + NADP+ + phosphate in the cytosol. Glutamate-5-semialdehyde dehydrogenase, reversible (EC 1.2.1.41), encoded by 1116039.3.251.peg. MetaNetX MNXR2454.
- N(2)-acetyl-L-ornithine + L-glutamate <=> N-acetyl-L-glutamate(2-) + Ornithine in the cytosol. ornithine transacetylase (EC 2.3.1.35), encoded by 1116039.3.4521_17.peg. MetaNetX MNXR32051.
- N-acetyl-L-glutamate(2-) + ATP => N-acetyl-L-gamma-glutamyl phosphate(3-) + ADP in the cytosol. acetylglutamate kinase (EC 2.7.2.8), encoded by ECP02994384_RS22795. MetaNetX MNXR382.
- S-Adenosyl-L-methionine + H+ => S-Adenosylmethioninamine + CO2 in the cytosol. Adenosylmethionine Decarboxylase (EC 4.1.1.50), encoded by ECP02994384_RS00670. Rhea 15984; KEGG R00178; MetaNetX MNXR95455.
- Allophanate + H2O + 3 H+ => 2 CO2 + 2 Ammonium in the cytosol. allophanate hydrolase (EC 3.5.1.54), encoded by ECP02994384_RS03995 and ECP02994384_RS04000. MetaNetX MNXR81667.
- 4-Guanidinobutanamide + H2O => 4-Guanidinobutanoate + Ammonium in the cytosol. amidase (EC 3.5.1.4), encoded by ECP02994384_RS01195. MetaNetX MNXR81677.
- H2O + 2-Phenylacetamide => Ammonium + phenylacetate in the cytosol. amidase (EC 3.5.1.4), encoded by ECP02994384_RS01195. MetaNetX MNXR81678.
- Acetamide + H2O => Acetate + Ammonium in the cytosol. amidase (EC 3.5.1.4), encoded by ECP02994384_RS01195. MetaNetX MNXR81680.
- Acrylamide + H2O => acrylate + Ammonium in the cytosol. amidase (EC 3.5.1.4), encoded by ECP02994384_RS01195. MetaNetX MNXR81681.
- L-arginine + H+ => agmatinium(2+) + CO2 in the cytosol. arginine decarboxylase (EC 4.1.1.19), encoded by ECP02994384_RS23650 or ECP02994384_RS16855. MetaNetX MNXR778.
- agmatinium(2+) + H2O => Putrescine + Urea in the cytosol. agmatinase (EC 3.5.3.11), encoded by ECP02994384_RS16850. MetaNetX MNXR558.
- 2-Oxoglutarate + Putrescine => 4-Aminobutanal + L-glutamate in the cytosol. Putrescine Transaminase (EC 2.6.1.29), encoded by ECP02994384_RS17655. MetaNetX MNXR32288.
- L-arginine + Succinyl-CoA => CoA + H+ + N2-Succinyl-L-arginine in the cytosol. Arginine succinyltransferase (EC 2.3.1.109), encoded by ECP02994384_RS10235. MetaNetX MNXR879.
- 2 H2O + 2 H+ + N2-Succinyl-L-arginine => CO2 + 2 Ammonium + N2-Succinyl-L-ornithine in the cytosol. Succinylarginine dihydrolase (EC 2.6.1.69), encoded by ECP02994384_RS10225. MetaNetX MNXR84149.
- 2-Oxoglutarate + N2-Succinyl-L-ornithine => L-glutamate + N2-Succinyl-L-glutamate 5-semialdehyde in the cytosol. Succinylornithine transaminase (EC 2.6.1.81), encoded by ECP02994384_RS10240. MetaNetX MNXR32423.
- H2O + NAD+ + N2-Succinyl-L-glutamate 5-semialdehyde => 2 H+ + NADH + N2-Succinyl-L-glutamate in the cytosol. Succinylglutamic semialdehyde dehydrogenase (EC 1.2.1.71), encoded by ECP02994384_RS10230. MetaNetX MNXR4831.
- H2O + N2-Succinyl-L-glutamate => L-glutamate + Succinate in the cytosol. Succinylglutamate desuccinylase (EC 3.5.1.96), encoded by ECP02994384_RS10220. MetaNetX MNXR32394.
- ATP + CO2 + Ammonium => ADP + Carbamoyl phosphate + 2 H+ in the cytosol. Carbamate kinase, encoded by ECP02994384_RS03075 or ECP02994384_RS02045 or ECP02994384_RS22075.
- 2-Oxoglutarate + erythro-4-hydroxy-L-glutamate(1-) => 4-hydroxy-2-oxoglutarate(2-) + L-glutamate in the cytosol. L-Erythro-4-Hydroxyglutamate:2-Oxoglutarate Aminotransferase (EC 2.6.1.1), encoded by ECP02994384_RS05730. MetaNetX MNXR33771.
- 4-hydroxy-2-oxoglutarate(2-) <=> glyoxylate + Pyruvate in the cytosol. 2-dehydro-3-deoxy-phosphogluconate aldolase (EC 4.1.2.14), encoded by ECP02994384_RS10805 and ECP02994384_RS10805. MetaNetX MNXR1487.
- gamma-glutamyl-gamma-butyraldehyde + H2O + NADP+ <=> gamma-glutamyl-gamma aminobutyric acid + 2 H+ + NADPH in the cytosol. gamma-glutamyl-gamma aminobutyric acid dehydrogenase (EC 1.2.1.-), encoded by ECP02994384_RS07895. MetaNetX MNXR2598.
- gamma-glutamyl-gamma-butyraldehyde + H2O + NAD+ <=> gamma-glutamyl-gamma aminobutyric acid + 2 H+ + NADH in the cytosol. Gamma-glutamyl-gamma aminobutyric acid dehydrogenase, NAD (EC 1.2.1.-), encoded by ECP02994384_RS07895. MetaNetX MNXR85589.
- 5-Methylthioadenosine + H2O => 5-Methylthio-D-ribose + Adenine in the cytosol. methylthioadenosine nucleosidase (EC 3.2.2.16), encoded by ECP02994384_RS00855 and ECP02994384_RS00855. MetaNetX MNXR3638.
- NADP+ + L-proline <=> 1-Pyrroline-5-carboxylate + 2 H+ + NADPH in the cytosol. L-ProlineNADP+ 5-oxidoreductase (EC 1.5.1.2), encoded by ECP02994384_RS02335. MetaNetX MNXR7299.
- NAD+ + L-proline => 1-Pyrroline-5-carboxylate + 2 H+ + NADH in the cytosol. L-ProlineNAD+ 5-Oxidoreductase (EC 1.5.1.2, 1.5.99.8), encoded by ECP02994384_RS02335. Rhea 14108; KEGG R01248; MetaNetX MNXR102303.
- FAD + L-proline => 1-Pyrroline-5-carboxylate + FADH2 + H+ in the cytosol. Proline Dehydrogenase (EC 1.5.-.-, 1.5.99.8), encoded by ECP02994384_RS06260. KEGG R10507; MetaNetX MNXR103187.
- trans-4-hydroxy-L-proline + FAD <=> L-1-Pyrroline-3-hydroxy-5-carboxylate + FADH2 + H+ in the cytosol. Proline dehydrogenase (trans-4-Hydroxy-L-proline) (EC 1.5.99.8), encoded by ECP02994384_RS06260. MetaNetX MNXR85051.
- Glutathionylspermidine + H2O => Reduced glutathione + Spermidine in the cytosol. Glutathionylspermidine amidase (EC 3.5.1.78), encoded by ECP02994384_RS17190. MetaNetX MNXR2822.
- ATP + Reduced glutathione + Spermidine => ADP + Glutathionylspermidine + H+ + phosphate in the cytosol. Glutathionylspermidine synthetase (EC 6.3.1.8), encoded by ECP02994384_RS17190. MetaNetX MNXR2823.
- Acetyl-CoA + Spermidine => N(1)-acetylspermidinium(2+) + CoA + H+ in the cytosol. Spermidine acetyltransferase (EC 2.3.1.57), encoded by ECP02994384_RS09385. MetaNetX MNXR104491.
- Acetyl-CoA + Spermidine => CoA + H+ + N(8)-acetylspermidinium(2+) in the cytosol. Spermidine acetyltransferase (N8) (EC 2.3.1.57, 2.6.1.29), encoded by ECP02994384_RS09385. MetaNetX MNXR104492.